Lactobacillus ozensis DSM 23829 = JCM 17196 (Tjmoutinho/Lactobacillus): Atrazine degradation
Organism: Apilactobacillus ozensis DSM 23829 = JCM 17196
4 reactions and 3 genes.
The model file names no subsystems; reactions are grouped by the subsystem or pathway that their identifiers have in BiGG, VMH, KEGG or MetaCyc, so a group may be only a fragment of its pathway.

- H2O + H+ + Cyromazine <=> NH3 + N-Cyclopropylammeline in the cytosol. rxn04779 (EC 3.5.4.-), encoded by 1423781_._3_._peg_._2280.
- H2O + H+ + N-Cyclopropylammeline <=> NH3 + N-Cyclopropylammelide in the cytosol. rxn04780 (EC 3.5.4.-), encoded by 1423781_._3_._peg_._2280.
- H2O + H+ + N-Cyclopropylammelide <=> Cyanuric acid + Cyclopropylamine in the cytosol. rxn04781 (EC 3.5.4.-), encoded by 1423781_._3_._peg_._2280.
- H2O + Biuret <=> NH3 + Allophanate in the cytosol. biuret amidohydrolase (EC 3.5.1.84), encoded by 1423781_._3_._peg_._2294 or 1423781_._3_._peg_._2295.